EMBL GEMs Pseudoxanthomonas mexicana CCH9 G4: Citric Acid Cycle
Organism: Pseudoxanthomonas mexicana CCH9 G4
11 reactions and 15 genes.
The model file names no subsystems; reactions are grouped by the subsystem or pathway that their identifiers have in BiGG, VMH, KEGG or MetaCyc, so a group may be only a fragment of its pathway.

- CoA + S Succinyldihydrolipoamide → Succinyl-CoA + Dihydrolipoamide in the cytosol. Oxoglutarate dehydrogenase (dihydrolipoamide S-succinyltransferase) (EC 2.3.1.61), encoded by WP_062355358.1.
- ATP + CoA + Succinate ⇌ ADP + Phosphate + Succinyl-CoA in the cytosol. Succinyl-CoA synthetase (ADP-forming) (EC 6.2.1.5), encoded by WP_062357701.1 and WP_062357703.1.
- Fumarate + H2O ⇌ L-Malate in the cytosol. Fumarase (EC 4.2.1.2), encoded by WP_062354134.1 or WP_062355375.1.
- L-Malate + NAD+ ⇌ H+ + NADH + Oxaloacetate in the cytosol. Malate dehydrogenase (EC 1.1.1.37), encoded by WP_062352354.1.
- Acetyl-CoA + H2O + Oxaloacetate → Citrate + CoA + H+ in the cytosol. Citrate synthase (EC 2.3.3.3), encoded by WP_062352345.1 or WP_062355525.1.
- Citrate ⇌ Isocitrate in the cytosol. Aconitase (EC 4.2.1.3), encoded by WP_062351683.1 or WP_062351692.1.
- Cis-Aconitate + H2O ⇌ Isocitrate in the cytosol. Aconitase (half-reaction B, Isocitrate hydro-lyase) (EC 4.2.1.3), encoded by WP_062351683.1 or WP_062351692.1.
- Isocitrate + NADP+ ⇌ 2-Oxoglutarate + CO2 + NADPH in the cytosol. Isocitrate dehydrogenase (NADP) (EC 1.1.1.42), encoded by WP_062354583.1.
- 2-Oxoglutarate + CoA + NAD+ → CO2 + NADH + Succinyl-CoA in the cytosol. 2-Oxogluterate dehydrogenase (EC 2.3.1.61), encoded by (WP_062355355.1 and WP_062355358.1 and WP_062355361.1) or (WP_062355358.1 and WP_062355361.1 and WP_083537887.1).
- Citrate ⇌ Cis-Aconitate + H2O in the cytosol. Aconitase (half-reaction A, Citrate hydro-lyase) (EC 4.2.1.3), encoded by WP_062351683.1 or WP_062351692.1.
- FADH2 + Fumarate → FAD + Succinate in the cytosol. Succinate dehydrogenase (EC 1.3.5.1), encoded by WP_062351434.1.

Genes: WP_062351683.1, WP_062351692.1, WP_062355358.1, WP_062355355.1, WP_062355361.1, WP_083537887.1, WP_062352345.1, WP_062355525.1, WP_062354134.1, WP_062355375.1, WP_062354583.1, WP_062352354.1, WP_062351434.1, WP_062357701.1, WP_062357703.1